Nicotinate and nicotinamide metabolism in Neisseria elongata
Subsystem of 495.31 (emmamglass/PATHGENN), a genome-scale metabolic model of Neisseria elongata. It holds 13 reactions and 22 genes.
The model file names no subsystems; reactions are grouped by the subsystem or pathway that their identifiers have in BiGG, VMH, KEGG or MetaCyc, so a group may be only a fragment of its pathway.
Identifiers like gdj:Gdia_1083 are KEGG genes, often of other species, which seem to stand in for this genome's matching genes.

- Nicotinamide ribonucleotide + ATP <-> NAD + PPi in the cytosol. Atp:Nicotinamide-Nucleotide Adenylyltransferase, Nucleus (EC 2.7.7.1, 2.7.7.18), encoded by gdj:Gdia_1083 or nel:NELON_00355.
- H2O + Nicotinamide ribonucleotide <-> N-Ribosylnicotinamide + Phosphate in the cytosol. Nicotinamide ribonucleotide phosphohydrolase (EC 3.1.3.5), encoded by hip:CGSHiEE_04680 or nel:NELON_05610 or bih:BIP78_1623 or nel:NELON_09775.
- NAD + NADPH <-> NADH + NADP in the cytosol. Nad(P)(+) Transhydrogenase (B-Specific) (EC 1.6.1.1, 1.6.1.2, 1.6.1.3), encoded by nel:NELON_06160 or nmj:NM96_02225.
- H2O + Nicotinamide ribonucleotide <-> NH3 + Nicotinate ribonucleotide in the cytosol. Nicotinamide-D-ribonucleotide amidohydrolase (EC 3.5.1.42), encoded by nel:NELON_01550 or dal:Dalk_4012.
- ATP + Nicotinate ribonucleotide -> Deamido-NAD + PPi in the cytosol. Atp:Nicotinamide-Nucleotide Adenylyltransferase, Nucleus (EC 2.7.7.1, 2.7.7.18), encoded by gdj:Gdia_1083 or nel:NELON_00355.
- ATP + NH3 + Deamido-NAD -> NAD + PPi + AMP + 2 H+ in the cytosol. Nad(+) Synthetase (EC 6.3.1.5, 6.3.5.1), encoded by nel:NELON_07635.
- H2O + ATP + L-Glutamine + Deamido-NAD -> NAD + PPi + AMP + L-Glutamate + 2 H+ in the cytosol. Nad(+) Synthase (Glutamine-Hydrolysing) (EC 6.3.5.1), encoded by lhk:LHK_01269.
- H2O + Nicotinate ribonucleotide -> Nicotinate D-ribonucleoside + Phosphate in the cytosol. Nicotinate D-ribonucleotide phosphohydrolase (EC 3.1.3.5), encoded by hip:CGSHiEE_04680 or nel:NELON_05610 or bih:BIP78_1623 or nel:NELON_09775.
- PPi + Nicotinate ribonucleotide <-> PRPP + Niacin in the cytosol. Nicotinate Phosphoribosyltransferase (EC 2.4.2.11), encoded by nel:NELON_08715 or aaxa:NCTC10138_01451.
- Nicotinamide + H2O <-> NH3 + Niacin in the cytosol. Nicotinamidase (EC 3.5.1.19, 3.5.1.4), encoded by dvn:HQ394_04050 or cgy:CGLY_06165 or nel:NELON_00910.
- O2 + L-Aspartate -> H2O2 + Iminoaspartate in the cytosol. L-Aspartate Oxidase (EC 1.4.3.16), encoded by nek:CGZ77_01585.
- Iminoaspartate + Glycerone-phosphate -> Quinolinate + 2 H2O + Phosphate + H+ in the cytosol. Quinolinate Synthase (EC 2.5.1.72), encoded by saga:M5M_19155 or nbl:GJV52_07870.
- ATP + NAD <-> NADP + ADP + H+ in the cytosol. Rxnbwi-19.X (EC 2.7.1.23), encoded by nel:NELON_04720 or ase:ACPL_6857.

Genes: gdj:Gdia_1083, nel:NELON_00355, hip:CGSHiEE_04680, nel:NELON_05610, bih:BIP78_1623, nel:NELON_09775, nel:NELON_08715, aaxa:NCTC10138_01451, nel:NELON_06160, nmj:NM96_02225, nel:NELON_01550, dal:Dalk_4012, nel:NELON_07635, saga:M5M_19155, nbl:GJV52_07870, dvn:HQ394_04050, cgy:CGLY_06165, nel:NELON_00910, nek:CGZ77_01585, nel:NELON_04720, ase:ACPL_6857, lhk:LHK_01269